Pyrimidine catabolism in an organism or community that the file does not name
Subsystem of Skeletal Muscle ['T3(81437)'] (ACabbia/tissueModels-distance), a genome-scale metabolic model of an organism or community that the file does not name. It holds 9 reactions and 9 genes.
The model file names no subsystems; reactions are grouped by the subsystem or pathway that their identifiers have in BiGG, VMH, KEGG or MetaCyc, so a group may be only a fragment of its pathway.

- 2-deoxy-D-ribofuranose 1-phosphate(2-) + H2O => 2-deoxy-D-ribose + phosphate in the cytoplasm. 2-deoxy-D-ribose 1-phosphate phosphorylase, no gene assigned.
- (R)-3-aminoisobutyric acid + pyruvate <=> 2-methyl-3-oxopropanoate + L-alanine in the mitochondrion. D-3-Amino-isobutanoate:pyruvate aminotransferase, mitochondrial (EC 2.6.1.40), encoded by HGNC:14412.
- (R)-3-aminoisobutyric acid + 2-oxoglutarate(2-) <=> 2-methyl-3-oxopropanoate + L-glutamate(1-) in the mitochondrion. (R)-3-Amino-2-methylpropanoate:2-oxoglutarate aminotransferase EC:2.6.1.22, encoded by HGNC:23.
- 5,6-dihydrouracil + H2O => N-carbamoyl-beta-alaninate + H+ in the cytoplasm. dihydropyrimidinase (5,6-dihydrouracil) (EC 3.5.2.2), encoded by HGNC:3013 or HGNC:3014 or HGNC:3015.
- N-carbamoyl-beta-alaninate + H2O + 2 H+ => beta-alanine + CO2 + ammonium in the cytoplasm. b-ureidopropionase (EC 3.5.1.6), encoded by HGNC:16297.
- 5,6-dihydrouracil + NADP(3-) <=> H+ + NADPH(4-) + uracil in the cytoplasm. dihydrouracil dehydrogenase (NADP) (EC 1.3.1.2), encoded by HGNC:3012.
- H2O + UTP(4-) => H+ + diphosphate(3-) + UMP(2-) in the extracellular space. Uridine triphosphate pyrophosphohydrolase Pyrimidine metabolism EC:3.6.1.19 (EC 3.6.1.8, 3.6.1.9), encoded by HGNC:6176.
- dGTP + H2O <=> dGMP(2-) + H+ + diphosphate(3-) in the extracellular space. 2-Deoxyguanosine 5-triphosphate pyrophosphohydrolase Purine metabolism EC:3.6.1.19 (EC 3.6.1.-, 3.6.1.9), encoded by HGNC:6176.
- ATP(4-) + 2'-deoxycytidine => ADP(3-) + dCMP(2-) + H+ in the cytoplasm. ATP:deoxycitidine 5-phosphotransferase Pyrimidine metabolism EC:2.7.1.74, encoded by HGNC:2704.